One subsystem of Pseudomonas_aeruginosa_M37351_SEED_model (liaochen1988/Source_code_for_Pseudomonas_Metabolomics_Paper), a genome-scale metabolic model of Pseudomonas aeruginosa: 7 reactions and 6 genes.
The model file names no subsystems; reactions are grouped by the subsystem or pathway that their identifiers have in BiGG, VMH, KEGG or MetaCyc, so a group may be only a fragment of its pathway.

1. rxn04723, EC 1.2.1.-
   H2O + NAD + 3-Methylsalicylaldehyde ⇌ NADH + 2 H+ + 3-Methylsalicylate  (cytosol_0)
   Genes: fig|287.6623.peg.4539

2. 2 naphthylmethanol NAD oxidoreductase, EC 1.1.1.1
   NAD + (2-Naphthyl)methanol ⇌ NADH + H+ + 2-Naphthaldehyde  (cytosol_0)
   Genes: fig|287.6623.peg.3298 or fig|287.6623.peg.3100 or fig|287.6623.peg.6411 or fig|287.6623.peg.6163 or fig|287.6623.peg.2102

3. rxn04737, EC 1.2.1.-
   H2O + NAD + 2-Naphthaldehyde ⇌ NADH + 2 H+ + 2-Naphthoic acid  (cytosol_0)
   Genes: fig|287.6623.peg.4539

4. salicylaldehyde:NAD+ oxidoreductase, EC 1.2.1.-, 1.2.1.65
   H2O + NAD + Salicylaldehyde ⇌ NADH + 2 H+ + SALC  (cytosol_0)
   Genes: fig|287.6623.peg.4539

5. 1 hydroxymethylnaphthalene NAD oxidoreductase, EC 1.1.1.1
   NAD + 1-Naphthalenemethanol ⇌ NADH + H+ + 1-Naphthaldehyde  (cytosol_0)
   Genes: fig|287.6623.peg.2102 or fig|287.6623.peg.3298 or fig|287.6623.peg.6411 or fig|287.6623.peg.3100 or fig|287.6623.peg.6163

6. rxn04727, EC 1.2.1.-
   H2O + NAD + 1-Naphthaldehyde ⇌ NADH + 2 H+ + 1-Naphthoic acid  (cytosol_0)
   Genes: fig|287.6623.peg.4539

7. rxn04744, EC 1.2.1.-
   H2O + NAD + 4-Hydroxymethylsalicylaldehyde ⇌ NADH + 2 H+ + 4-Hydroxymethylsalicylate  (cytosol_0)
   Genes: fig|287.6623.peg.4539

Genes: fig|287.6623.peg.4539, fig|287.6623.peg.3298, fig|287.6623.peg.3100, fig|287.6623.peg.6411, fig|287.6623.peg.6163, fig|287.6623.peg.2102

Subsystem: Naphthalene degradation